Reactions with no subsystem in Lacticaseibacillus rhamnosus (part 1 of 2)
Subsystem of Lactobacillus rhamnosus strain Lrh43 (Tjmoutinho/Lactobacillus), a genome-scale metabolic model of Lacticaseibacillus rhamnosus. It holds 295 reactions and 258 genes.

reaction | equation | compartment | EC | gene rule | PMID
N-Acyl-L-aspartate amidohydrolase | H2O + N-Acyl-L-aspartate ⇌ L-Aspartate + Carboxylic acid | cytosol | 3.5.1.15 | 47715_._175_._peg_._1557 | -
aminopeptidase | H2O + gly-asp-L ⇌ Glycine + L-Aspartate | cytosol | 3.4.13.18 | 47715_._175_._peg_._1650 or (47715_._175_._peg_._3077 or 47715_._175_._peg_._762 or 47715_._175_._peg_._868) | -
Gly-Phe aminopeptidase | H2O + Gly-Phe ⇌ Glycine + L-Phenylalanine | cytosol | 3.4.11.2 | 47715_._175_._peg_._1650 or (47715_._175_._peg_._3077 or 47715_._175_._peg_._762 or 47715_._175_._peg_._868) | -
aminopeptidase | H2O + L-alanylglycine ⇌ Glycine + L-Alanine | cytosol | 3.4.13.18 | 47715_._175_._peg_._1650 or (47715_._175_._peg_._3077 or 47715_._175_._peg_._762 or 47715_._175_._peg_._868) | -
Gly-Try aminopeptidase | H2O + Gly-Tyr ⇌ Glycine + L-Tyrosine | cytosol | 3.4.11.2 | 47715_._175_._peg_._1650 or (47715_._175_._peg_._3077 or 47715_._175_._peg_._762 or 47715_._175_._peg_._868) | -
aminopeptidase | H2O + Gly-Gln ⇌ Glycine + L-Glutamine | cytosol | 3.4.13.18 | 47715_._175_._peg_._1650 or (47715_._175_._peg_._3077 or 47715_._175_._peg_._762 or 47715_._175_._peg_._868) | -
Gly-Cys aminopeptidase | H2O + Gly-Cys ⇌ Glycine + L-Cysteine | cytosol | 3.4.11.2 | 47715_._175_._peg_._1650 or (47715_._175_._peg_._3077 or 47715_._175_._peg_._762 or 47715_._175_._peg_._868) | -
methionyl aminopeptidase | H2O + gly-glu-L ⇌ L-Glutamate + Glycine | cytosol | - | 47715_._175_._peg_._1650 or (47715_._175_._peg_._3077 or 47715_._175_._peg_._762 or 47715_._175_._peg_._868) | -
10-Formyltetrahydrofolate:L-glutamate ligase (ADP-forming) | ATP + L-Glutamate + 10-Formyltetrahydrofolate → ADP + Phosphate + H+ + 10-Formyl-THF-L-glutamate | cytosol | 6.3.2.12, 6.3.2.17 | 47715_._175_._peg_._408 and 47715_._175_._peg_._408 | -
methionyl aminopeptidase | H2O + ala-L-glu-L ⇌ L-Glutamate + L-Alanine | cytosol | - | 47715_._175_._peg_._1650 or (47715_._175_._peg_._3077 or 47715_._175_._peg_._762 or 47715_._175_._peg_._868) | -
4-Hydroxy-L-glutamate:2-oxoglutarate aminotransferase | 2-Oxoglutarate + 4-Hydroxy-L-glutamate ⇌ L-Glutamate + 4-Hydroxy-2-oxoglutarate | cytosol | 2.6.1.23 | 47715_._175_._peg_._3016 or 47715_._175_._peg_._3076 | -
ATP:L-glutamate 1-phosphotransferase | ATP + L-Glutamate + H+ ⇌ ADP + L-Glutamyl 1-phosphate | cytosol | 2.7.2.13 | 47715_._175_._peg_._2721 | -
GramPositiveBiomass auto biomass | 41.2914 ATP + 0.00793966 NAD + 0.00793966 NADP + 0.00793966 CoA + 0.00793966 FAD + 0.00793966 Pyridoxal phosphate + 0.00793966 S-Adenosyl-L-methionine + 0.261005 L-Glutamate + 0.00793966 Heme + 0.00793966 Mn2+ + 0.409331 Glycine + 0.00793966 Zn2+ + 0.267561 L-Alanine + 0.0424026 GTP + 0.323695 L-Lysine + 0.148326 L-Aspartate + 0.00793966 GSH + 0.00793966 Sulfate + 0.193398 L-Arginine + 0.0261242 CTP + 0.261005 L-Glutamine + 0.216753 L-Serine + 0.00793966 TPP + 0.00793966 Cu2+ + 0.113498 L-Methionine + 0.0282247 UTP + 0.00793966 Ca2+ + 0.0544956 L-Tryptophan + 0.176189 L-Phenylalanine + 41.257 H+ + 0.11104 L-Tyrosine + 0.056954 L-Cysteine + 0.00793966 Tetrahydrofolate + 0.00793966 Cl- + 0.34746 L-Leucine + 0.0143697 dATP + 0.00793966 Putrescine + 0.0819482 L-Histidine + 0.161028 L-Proline + 0.148326 L-Asparagine + 0.00793966 Co2+ + 0.307716 L-Valine + 0.186842 L-Threonine + 0.00793966 Calomide + 0.00793966 10-Formyltetrahydrofolate + 0.00793966 K+ + 0.00793966 Riboflavin + 0.0125046 dGTP + 0.00793966 Mg + 0.00793966 Spermidine + 0.270429 L-Isoleucine + 0.00793966 5-Methyltetrahydrofolate + 0.0125046 dCTP + 0.0143697 TTP + 0.00793966 Siroheme + 0.00180606 Bactoprenyl diphosphate + 0.00793966 Fe2+ + 0.00793966 fe3 + 0.00180606 tcam + 0.00793966 ACP + 0.00793966 2-Demethylmenaquinone 8 + 0.00793966 Menaquinone 8 + 0.00858713 phosphatidylethanolamine dioctadecanoyl + 0.00858713 Phosphatidylglycerol dioctadecanoyl + 0.00793966 Ubiquinone-8 + 0.00180606 Peptidoglycan polymer (n subunits) + 0.00180606 glycerol teichoic acid (n=45), linked, unsubstituted + 0.00180606 glycerol teichoic acid (n=45), linked, D-ala substituted + 0.00180606 glycerol teichoic acid (n=45), linked, glucose substituted + 0.00858713 Diisoheptadecanoylphosphatidylethanolamine + 0.00858713 Dianteisoheptadecanoylphosphatidylethanolamine + 0.00858713 Diisoheptadecanoylphosphatidylglycerol + 0.00858713 Dianteisoheptadecanoylphosphatidylglycerol + 0.00180606 Stearoyllipoteichoic acid (n=24), linked, unsubstituted + 0.00180606 Isoheptadecanoyllipoteichoic acid (n=24), linked, unsubstituted + 0.00180606 Anteisoheptadecanoyllipoteichoic acid (n=24), linked, unsubstituted + 0.00180606 Stearoyllipoteichoic acid (n=24), linked, glucose substituted + 0.00180606 Isoheptadecanoyllipoteichoic acid (n=24), linked, glucose substituted + 0.00180606 Anteisoheptadecanoyllipoteichoic acid (n=24), linked, glucose substituted + 0.00180606 Stearoyllipoteichoic acid (n=24), linked, N-acetyl-D-glucosamine + 0.00180606 Isoheptadecanoyllipoteichoic acid (n=24), linked, N-acetyl-D-glucosamine + 0.00180606 Anteisoheptadecanoyllipoteichoic acid (n=24), linked, N-acetyl-D-glucosamine + 0.00180606 Stearoyllipoteichoic acid (n=24), linked, D-alanine substituted + 0.00180606 Isoheptadecanoyllipoteichoic acid (n=24), linked, D-alanine substituted + 0.00180606 Anteisoheptadecanoyllipoteichoic acid (n=24), linked, D-alanine substituted + 0.00858713 Stearoylcardiolipin (B. subtilis) + 0.00858713 Isoheptadecanoylcardiolipin (B. subtilis) + 0.00858713 Anteisoheptadecanoylcardiolipin (B. subtilis) + Protein biosynthesis + DNA replication + RNA transcription → 45.354 H2O + 41.257 ADP + 41.2491 Phosphate + 0.184895 PPi + 0.00793966 Dimethylbenzimidazole + 0.00793966 Cobinamide + Biomass + 0.00793966 apo-ACP + 0.00722423 Peptidoglycan polymer (n-1 subunits) | cytosol | - | - | -
Peptidoglycan subunit synthesis | Undecaprenyl-diphospho-N-acetylmuramoyl--N-acetylglucosamine-L-ala-D-glu-meso-2-6-diaminopimeloyl-D-ala-D-ala + Peptidoglycan polymer (n-1 subunits) ⇌ Bactoprenyl diphosphate + Peptidoglycan polymer (n subunits) | cytosol | - | 47715_._175_._peg_._1960 or 47715_._175_._peg_._2052 or 47715_._175_._peg_._2186 or 47715_._175_._peg_._402 | -
Teichoic acid (glucose substituted) export | Prenol-45n teichoic acid-glucose substituted + Peptidoglycan polymer (n-1 subunits) → H+ + Undecaprenylphosphate + glycerol teichoic acid (n=45), linked, glucose substituted | cytosol | 3.6.3.40 | - | -
Teichoic acid (unsubstituted) export | Prenol-45n teichoic acid + Peptidoglycan polymer (n-1 subunits) → H+ + Undecaprenylphosphate + glycerol teichoic acid (n=45), linked, unsubstituted | cytosol | 3.6.3.40 | - | -
Teichoic acid (D-alanine substituted) export | Prenol-45n teichoic acid-alanine substituted + Peptidoglycan polymer (n-1 subunits) → H+ + Undecaprenylphosphate + glycerol teichoic acid (n=45), linked, D-ala substituted | cytosol | 3.6.3.40 | - | -
methionyl aminopeptidase | H2O + ala-L-Thr-L ⇌ L-Alanine + L-Threonine | cytosol | - | 47715_._175_._peg_._1650 or (47715_._175_._peg_._3077 or 47715_._175_._peg_._762 or 47715_._175_._peg_._868) | -
aminopeptidase | H2O + Ala-Gln ⇌ L-Alanine + L-Glutamine | cytosol | 3.4.13.18 | 47715_._175_._peg_._1650 or (47715_._175_._peg_._3077 or 47715_._175_._peg_._762 or 47715_._175_._peg_._868) | -
aminopeptidase | H2O + ala-L-asp-L ⇌ L-Alanine + L-Aspartate | cytosol | 3.4.13.18 | 47715_._175_._peg_._1650 or (47715_._175_._peg_._3077 or 47715_._175_._peg_._762 or 47715_._175_._peg_._868) | -
aminopeptidase | H2O + Ala-His ⇌ L-Alanine + L-Histidine | cytosol | 3.4.13.18 | 47715_._175_._peg_._1650 or (47715_._175_._peg_._3077 or 47715_._175_._peg_._762 or 47715_._175_._peg_._868) | -
methionyl aminopeptidase | H2O + H+ + met-L-ala-L ⇌ L-Alanine + L-Methionine | cytosol | - | 47715_._175_._peg_._1650 or (47715_._175_._peg_._3077 or 47715_._175_._peg_._762 or 47715_._175_._peg_._868) | -
aminopeptidase | H2O + Gly-Met ⇌ Glycine + L-Methionine | cytosol | 3.4.13.18 | 47715_._175_._peg_._1650 or (47715_._175_._peg_._3077 or 47715_._175_._peg_._762 or 47715_._175_._peg_._868) | -
Gly-Leu aminopeptidase | H2O + Gly-Leu ⇌ Glycine + L-Leucine | cytosol | 3.4.11.2 | 47715_._175_._peg_._1650 or (47715_._175_._peg_._3077 or 47715_._175_._peg_._762 or 47715_._175_._peg_._868) | -
Glycodeoxycholate amidohydrolase | H2O + Glycodeoxycholate ⇌ Glycine + Deoxycholate | cytosol | 3.5.1.24 | 47715_._175_._peg_._1805 | -
methionyl aminopeptidase | H2O + gly-asn-L ⇌ Glycine + L-Asparagine | cytosol | - | 47715_._175_._peg_._1650 or (47715_._175_._peg_._3077 or 47715_._175_._peg_._762 or 47715_._175_._peg_._868) | -
Taurodeoxycholate amidohydrolase | H2O + Taurodeoxycholate ⇌ Taurine + Deoxycholate | cytosol | 3.5.1.24 | 47715_._175_._peg_._1805 | -
N(alpha)-Benzyloxycarbonyl-L-leucine urethanehydrolase | H2O + H+ + N(alpha)-Benzyloxycarbonyl-L-leucine ⇌ CO2 + L-Leucine + Phenylcarbinol | cytosol | 3.5.1.64 | 47715_._175_._peg_._579 | -
L-Histidinol:NAD+ oxidoreductase | H2O + 2 NAD + L-Histidinol ⇌ 2 NADH + 3 H+ + L-Histidine | cytosol | 1.1.1.23 | 47715_._175_._peg_._3001 | -
thiazole phosphate synthesis | ATP + L-Tyrosine + L-Cysteine + 1-deoxy-D-xylulose5-phosphate → H2O + CO2 + PPi + AMP + L-Alanine + 2 H+ + 4-Methyl-5--2-phosphoethyl-thiazole + 4-Hydroxy-benzylalcohol | cytosol | - | 47715_._175_._peg_._1935 or 47715_._175_._peg_._2137 | -
O-Acylcarnitine acylhydrolase | H2O + O-Acylcarnitine ⇌ Carboxylic acid + H+ + Carnitine | cytosol | 3.1.1.28 | 47715_._175_._peg_._2591 | -
Acyl-CoA hydrolase | H2O + Acyl-CoA ⇌ CoA + Carboxylic acid + 2 H+ | cytosol | 3.1.2.18, 3.1.2.19, 3.1.2.20 | 47715_._175_._peg_._3299 | -
palmitoyl-lipoteichoic acid synthesis (n=24), linked, glucose substituted | 24 UDP-glucose + Palmitoyllipoteichoic acid (n=24), linked, unsubstituted ⇌ 24 UDP + Palmitoyllipoteichoic acid (n=24), linked, glucose substituted | cytosol | 2.4.1.52 | 47715_._175_._peg_._1178 or 47715_._175_._peg_._1179 or 47715_._175_._peg_._1665 or 47715_._175_._peg_._1666 or 47715_._175_._peg_._3073 or 47715_._175_._peg_._3074 | -
FACOAL160(ISO) | ATP + CoA + fa6 → PPi + AMP + fa6coa | cytosol | 6.2.1.3 | 47715_._175_._peg_._2234 | -
14-methyl-pentadecanoyl-ACP:[acyl-carrier-protein] transferase | CoA + 2 H+ + 14-methyl-pentadecanoyl-ACP ⇌ fa6coa + ACP | cytosol | 2.3.1.0 | 47715_._175_._peg_._1550 or 47715_._175_._peg_._2261 | -
[Acyl-carrier-protein] acetyltransferase | CoA + Myristoyl-ACP ⇌ Myristoyl-CoA + ACP | cytosol | - | 47715_._175_._peg_._1550 or 47715_._175_._peg_._2261 | -
stearyl-ACP:[acyl-carrier-protein] transferase | CoA + H+ + Octodecanoyl-ACP ⇌ strcoa + ACP | cytosol | 2.3.1.3 | 47715_._175_._peg_._1550 or 47715_._175_._peg_._2261 | -
13-methyl-tetra-decanoyl-ACP:[acyl-carrier-protein] transferase | CoA + 2 H+ + 13-methyl-tetra-decanoyl-ACP ⇌ fa3coa + ACP | cytosol | 2.3.1.0 | 47715_._175_._peg_._1550 or 47715_._175_._peg_._2261 | -
2-methylbutanoyl-CoA:[acyl-carrier-protein] transferase | 2-Methylbutyryl-CoA + ACP ⇌ CoA + H+ + 2-methylbutyryl-ACP | cytosol | 2.3.1.0 | 47715_._175_._peg_._1550 or 47715_._175_._peg_._2261 | -
4-methyl-3-oxo-hexanoyl-ACP:malonyl-[acyl-carrier-protein] C-acyltransferase (decarboxylating) | Malonyl-acyl-carrierprotein- + 2-methylbutyryl-ACP → CO2 + ACP + 4-methyl-3-oxo-hexanoyl-ACP | cytosol | 2.3.1.0 | 47715_._175_._peg_._1552 and 47715_._175_._peg_._2252 | -
2-methylpropionyl-CoA:[acyl-carrier-protein] transferase | Isobutyryl-CoA + ACP ⇌ CoA + H+ + isobutyryl-ACP | cytosol | 2.3.1.0 | 47715_._175_._peg_._1550 or 47715_._175_._peg_._2261 | -
2-methylpropionyl-ACP:malonyl-[acyl-carrier-protein] C-acyltransferase (decarboxylating) | Malonyl-acyl-carrierprotein- + isobutyryl-ACP → CO2 + ACP + 4-methyl-3-oxo-pentanoyl-ACP | cytosol | 2.3.1.0 | 47715_._175_._peg_._1552 and 47715_._175_._peg_._2252 | -
14-methyl-hexa-decanoyl-ACP:[acyl-carrier-protein] transferase | CoA + 2 H+ + 14-methyl-hexa-decanoyl-ACP ⇌ fa12coa + ACP | cytosol | 2.3.1.0 | 47715_._175_._peg_._1550 or 47715_._175_._peg_._2261 | -
anteisoheptadecanoyl-glycerol-3-phosphate O-acyltransferase | Glycerol-3-phosphate + fa12coa → CoA + 1-anteisoheptadecanoyl-sn-glycerol 3-phosphate | cytosol | 2.3.1.15 | - | -
anteisoheptadecanoyl-1-acylglycerol-3-phosphate O-acyltransferase | fa12coa + 1-anteisoheptadecanoyl-sn-glycerol 3-phosphate → CoA + H+ + 1,2-dianteisoheptadecanoyl-sn-glycerol 3-phosphate | cytosol | 2.3.1.51 | - | -
anteisoheptadecanoyl-Diacylglycerol kinase | ATP + 1,2-Dianteisoheptadecanoyl-sn-glycerol ⇌ ADP + 1,2-dianteisoheptadecanoyl-sn-glycerol 3-phosphate | cytosol | 2.7.1.107 | 47715_._175_._peg_._680 | -
anteisoheptadecanoyl-phosphatidate cytidylyltransferase | CTP + 1,2-dianteisoheptadecanoyl-sn-glycerol 3-phosphate ⇌ PPi + H+ + CDP-1,2-dianteisoheptadecanoylglycerol | cytosol | 2.7.7.41 | 47715_._175_._peg_._1122 or 47715_._175_._peg_._744 | -
anteisoheptadecanoyl-CDPdiacylglycerol:sn-glycerol-3-phosphate 3-phosphatidyltransferase | Glycerol-3-phosphate + CDP-1,2-dianteisoheptadecanoylglycerol ⇌ CMP + Dianteisoheptadecanoylphosphatidylglycerophosphate | cytosol | 2.7.8.5 | 47715_._175_._peg_._3329 | -
anteisoheptadecanoyl-Phosphatidylglycerophosphate phosphohydrolase | H2O + Dianteisoheptadecanoylphosphatidylglycerophosphate → Phosphate + H+ + Dianteisoheptadecanoylphosphatidylglycerol | cytosol | 3.1.3.27 | - | -
anteisoheptadecanoyl-cardiolipin synthase | 2 Dianteisoheptadecanoylphosphatidylglycerol → Glycerol + Anteisoheptadecanoylcardiolipin (B. subtilis) | cytosol | - | - | -
Glycerophosphodiester phosphodiesterase (Glycerophosphoglycerol) | H2O + Glycerophosphoglycerol ⇌ H+ + Glycerol-3-phosphate + Glycerol | cytosol | 3.1.4.46 | 47715_._175_._peg_._1559 or 47715_._175_._peg_._2991 or 47715_._175_._peg_._977 | -
isopentadecanoyl-CDPdiacylglycerol:sn-glycerol-3-phosphate 3-phosphatidyltransferase | Glycerol-3-phosphate + CDP-1,2-diisopentadecanoylglycerol ⇌ CMP + Diisopentadecanoylphosphatidylglycerophosphate | cytosol | 2.7.8.5 | 47715_._175_._peg_._3329 | -
anteisopentadecanoyl-CDPdiacylglycerol:sn-glycerol-3-phosphate 3-phosphatidyltransferase | Glycerol-3-phosphate + CDP-1,2-dianteisopentadecanoylglycerol ⇌ CMP + Dianteisopentadecanoylphosphatidylglycerophosphate | cytosol | 2.7.8.5 | 47715_._175_._peg_._3329 | -
Phosphatidylglycerol synthase (n-C16:0) | Glycerol-3-phosphate + CDP-1,2-dihexadecanoylglycerol ⇌ CMP + Phosphatidylglycerophosphate dihexadecanoyl | cytosol | 2.7.8.5 | 47715_._175_._peg_._3329 | -
Phosphatidylglycerol synthase (n-C18:1) | Glycerol-3-phosphate + CDP-1,2-dioctadec-11-enoylglycerol ⇌ CMP + Phosphatidylglycerophosphate dioctadec-11-enoyl | cytosol | 2.7.8.5 | 47715_._175_._peg_._3329 | -
isohexadecanoyl-CDPdiacylglycerol:sn-glycerol-3-phosphate 3-phosphatidyltransferase | Glycerol-3-phosphate + CDP-1,2-diisohexadecanoylglycerol ⇌ CMP + Diisohexadecanoylphosphatidylglycerophosphate | cytosol | 2.7.8.5 | 47715_._175_._peg_._3329 | -
glycerol-3-phosphate dehydrogenase (menaquinone-8) | Glycerol-3-phosphate + Menaquinone 8 → Glycerone-phosphate + Menaquinol 8 | cytosol | 1.1.99.5 | 47715_._175_._peg_._1399 | -
Phosphatidylglycerol synthase (n-C18:0) | Glycerol-3-phosphate + CDP-1,2-dioctadecanoylglycerol ⇌ CMP + Phosphatidylglycerophosphate dioctadecanoyl | cytosol | 2.7.8.5 | 47715_._175_._peg_._3329 | -
Phosphatidylglycerol synthase (n-C14:1) | Glycerol-3-phosphate + CDP-1,2-ditetradec-7-enoylglycerol ⇌ CMP + Phosphatidylglycerophosphate ditetradec-7-enoyl | cytosol | 2.7.8.5 | 47715_._175_._peg_._3329 | -
Phosphatidylglycerol synthase (n-C14:0) | Glycerol-3-phosphate + CDP-1,2-ditetradecanoylglycerol ⇌ CMP + Phosphatidylglycerophosphate ditetradecanoyl | cytosol | 2.7.8.5 | 47715_._175_._peg_._3329 | -
isoheptadecanoyl-CDPdiacylglycerol:sn-glycerol-3-phosphate 3-phosphatidyltransferase | Glycerol-3-phosphate + CDP-1,2-diisoheptadecanoylglycerol ⇌ CMP + Diisoheptadecanoylphosphatidylglycerophosphate | cytosol | 2.7.8.5 | 47715_._175_._peg_._3329 | -
isoheptadecanoyl-Phosphatidylglycerophosphate phosphohydrolase | H2O + Diisoheptadecanoylphosphatidylglycerophosphate → Phosphate + H+ + Diisoheptadecanoylphosphatidylglycerol | cytosol | 3.1.3.27 | - | -
isoheptadecanoyl-cardiolipin synthase | 2 Diisoheptadecanoylphosphatidylglycerol → Glycerol + Isoheptadecanoylcardiolipin (B. subtilis) | cytosol | - | - | -
isotetradecanoyl-CDPdiacylglycerol:sn-glycerol-3-phosphate 3-phosphatidyltransferase | Glycerol-3-phosphate + CDP-1,2-diisotetradecanoylglycerol ⇌ CMP + Diisotetradecanoylphosphatidylglycerophosphate | cytosol | 2.7.8.5 | 47715_._175_._peg_._3329 | -
Phosphatidylglycerol synthase (n-C12:0) | Glycerol-3-phosphate + CDP-1,2-didodecanoylglycerol ⇌ CMP + Phosphatidylglycerophosphate didodecanoyl | cytosol | 2.7.8.5 | 47715_._175_._peg_._3329 | -
Phosphatidylglycerol synthase (n-C16:1) | Glycerol-3-phosphate + CDP-1,2-dihexadec-9-enoylglycerol ⇌ CMP + Phosphatidylglycerophosphate dihexadec-9-enoyl | cytosol | 2.7.8.5 | 47715_._175_._peg_._3329 | -
isoheptadecanoyl-glycerol-3-phosphate O-acyltransferase | Glycerol-3-phosphate + fa11coa → CoA + 1-isoheptadecanoyl-sn-glycerol 3-phosphate | cytosol | 2.3.1.15 | - | -
isoheptadecanoyl-1-acylglycerol-3-phosphate O-acyltransferase | fa11coa + 1-isoheptadecanoyl-sn-glycerol 3-phosphate → CoA + H+ + 1,2-diisoheptadecanoyl-sn-glycerol 3-phosphate | cytosol | 2.3.1.51 | - | -
isoheptadecanoyl-Diacylglycerol kinase | ATP + 1,2-Diisoheptadecanoyl-sn-glycerol ⇌ ADP + 1,2-diisoheptadecanoyl-sn-glycerol 3-phosphate | cytosol | 2.7.1.107 | 47715_._175_._peg_._680 | -
isoheptadecanoyl-phosphatidate cytidylyltransferase | CTP + 1,2-diisoheptadecanoyl-sn-glycerol 3-phosphate ⇌ PPi + H+ + CDP-1,2-diisoheptadecanoylglycerol | cytosol | 2.7.7.41 | 47715_._175_._peg_._1122 or 47715_._175_._peg_._744 | -
isoheptadecanoyl-CDPdiacylglycerol-serine O-phosphatidyltransferase | L-Serine + CDP-1,2-diisoheptadecanoylglycerol → CMP + 2 H+ + Diisoheptadecanoylphosphatidylserine | cytosol | 2.7.8.8 | - | -
isoheptadecanoyl-phosphatidylserine decarboxylase | 2 H+ + Diisoheptadecanoylphosphatidylserine → CO2 + Diisoheptadecanoylphosphatidylethanolamine | cytosol | 4.1.1.65 | - | -
Lysophospholipase L2 (2-acylglycerophosphotidate, n-C18:0) | 2 H+ + Glycerol-3-phosphate + ocdca → H2O + 2-octadecanoyl-sn-glycerol 3-phosphate | cytosol | 3.1.1.5 | - | -
Phospholipase A1 (phosphatidate, n-C18:0) (periplasm) | H+ + ocdca + 2-octadecanoyl-sn-glycerol 3-phosphate → H2O + 1,2-dioctadecanoyl-sn-glycerol 3-phosphate | cytosol | 3.1.1.32 | - | -
CDP-diacylglycerol synthetase (n-C18:0) | CTP + 1,2-dioctadecanoyl-sn-glycerol 3-phosphate ⇌ PPi + H+ + CDP-1,2-dioctadecanoylglycerol | cytosol | 2.7.7.41 | 47715_._175_._peg_._1122 or 47715_._175_._peg_._744 | -
diacylglycerol kinase (n-C18:0) | ATP + 1,2-Diacyl-sn-glycerol dioctadecanoyl ⇌ ADP + 1,2-dioctadecanoyl-sn-glycerol 3-phosphate | cytosol | 2.7.1.107 | 47715_._175_._peg_._680 | -
anteisoheptadecanoyl-CDPdiacylglycerol-serine O-phosphatidyltransferase | L-Serine + CDP-1,2-dianteisoheptadecanoylglycerol → CMP + 2 H+ + Dianteisoheptadecanoylphosphatidylserine | cytosol | 2.7.8.8 | - | -
anteisoheptadecanoyl-phosphatidylserine decarboxylase | 2 H+ + Dianteisoheptadecanoylphosphatidylserine → CO2 + Dianteisoheptadecanoylphosphatidylethanolamine | cytosol | 4.1.1.65 | - | -
12-methyl-tetra-decanoyl-ACP:[acyl-carrier-protein] transferase | CoA + 2 H+ + 12-methyl-tetra-decanoyl-ACP ⇌ fa4coa + ACP | cytosol | 2.3.1.0 | 47715_._175_._peg_._1550 or 47715_._175_._peg_._2261 | -
12-methyl-tridecanoyl-ACP:[acyl-carrier-protein] transferase | CoA + 2 H+ + 12-methyl-tridecanoyl-ACP ⇌ fa1coa + ACP | cytosol | 2.3.1.0 | 47715_._175_._peg_._1550 or 47715_._175_._peg_._2261 | -
15-methyl-hexa-decanoyl-ACP:[acyl-carrier-protein] transferase | CoA + 2 H+ + 15-methyl-hexa-decanoyl-ACP ⇌ fa11coa + ACP | cytosol | 2.3.1.0 | 47715_._175_._peg_._1550 or 47715_._175_._peg_._2261 | -
3-methylbutanoyl-CoA:[acyl-carrier-protein] transferase | Isovaleryl-CoA + ACP ⇌ CoA + H+ + isovaleryl-ACP | cytosol | 2.3.1.0 | 47715_._175_._peg_._1550 or 47715_._175_._peg_._2261 | -
3-methylbutanoyl-ACP:malonyl-[acyl-carrier-protein] C-acyltransferase (decarboxylating) | Malonyl-acyl-carrierprotein- + isovaleryl-ACP → CO2 + ACP + 5-methyl-3-oxo-hexanoyl-ACP | cytosol | 2.3.1.0 | 47715_._175_._peg_._1552 and 47715_._175_._peg_._2252 | -
5-methyl-3-oxo-hexanoyl-ACP:NADP+ oxidoreductase | NADPH + H+ + 5-methyl-3-oxo-hexanoyl-ACP → NADP + 5-methyl-3-hydroxy-hexanoyl-ACP | cytosol | 1.1.1.0 | - | -
5-methyl-3-hydroxy-hexanoyl-ACP hydro-lyase | 5-methyl-3-hydroxy-hexanoyl-ACP → H2O + 5-methyl-trans-hex-2-enoyl-ACP | cytosol | 4.2.1.0 | - | -
5-methyl-trans-hex-2-enoyl-ACP:NAD+ oxidoreductase (A-specific) | NADH + H+ + 5-methyl-trans-hex-2-enoyl-ACP → NAD + 5-methyl-hexanoyl-ACP | cytosol | 1.3.1.0 | - | -
5-methyl-hexanoyl-ACP:malonyl-[acyl-carrier-protein] C-acyltransferase (decarboxylating) | Malonyl-acyl-carrierprotein- + 5-methyl-hexanoyl-ACP → CO2 + ACP + 7-methyl-3-oxo-octanoyl-ACP | cytosol | 2.3.1.0 | 47715_._175_._peg_._1552 and 47715_._175_._peg_._2252 | -
7-methyl-3-oxo-octanoyl-ACP:NADP+ oxidoreductase | NADPH + H+ + 7-methyl-3-oxo-octanoyl-ACP → NADP + 7-methyl-3-hydroxy-octanoyl-ACP | cytosol | 1.1.1.0 | - | -
7-methyl-3-hydroxy-octanoyl-ACP hydro-lyase | 7-methyl-3-hydroxy-octanoyl-ACP → H2O + 7-methyl-trans-oct-2-enoyl-ACP | cytosol | 4.2.1.0 | - | -
7-methyl-trans-oct-2-enoyl-ACP:NAD+ oxidoreductase (A-specific) | NADH + H+ + 7-methyl-trans-oct-2-enoyl-ACP → NAD + 7-methyl-octanoyl-ACP | cytosol | 1.3.1.0 | - | -
7-methyl-octanoyl-ACP:malonyl-[acyl-carrier-protein] C-acyltransferase (decarboxylating) | Malonyl-acyl-carrierprotein- + 7-methyl-octanoyl-ACP → CO2 + ACP + 9-methyl-3-oxo-decanoyl-ACP | cytosol | 2.3.1.0 | 47715_._175_._peg_._1552 and 47715_._175_._peg_._2252 | -
9-methyl-3-oxo-decanoyl-ACP:NADP+ oxidoreductase | NADPH + H+ + 9-methyl-3-oxo-decanoyl-ACP → NADP + 9-methyl-3-hydroxy-decanoyl-ACP | cytosol | 1.1.1.0 | - | -
9-methyl-3-hydroxy-decanoyl-ACP hydro-lyase | 9-methyl-3-hydroxy-decanoyl-ACP → H2O + 9-methyl-trans-dec-2-enoyl-ACP | cytosol | 4.2.1.0 | - | -
9-methyl-trans-dec-2-enoyl-ACP:NAD+ oxidoreductase (A-specific) | NADH + H+ + 9-methyl-trans-dec-2-enoyl-ACP → NAD + 9-methyl-decanoyl-ACP | cytosol | 1.3.1.0 | - | -
9-methyl-decanoyl-ACP:malonyl-[acyl-carrier-protein] C-acyltransferase (decarboxylating) | Malonyl-acyl-carrierprotein- + 9-methyl-decanoyl-ACP → CO2 + ACP + 11-methyl-3-oxo-dodecanoyl-ACP | cytosol | 2.3.1.0 | 47715_._175_._peg_._1552 and 47715_._175_._peg_._2252 | -
11-methyl-3-oxo-dodecanoyl-ACP:NADP+ oxidoreductase | NADPH + H+ + 11-methyl-3-oxo-dodecanoyl-ACP → NADP + 11-methyl-3-hydroxy-dodecanoyl-ACP | cytosol | 1.1.1.0 | - | -
11-methyl-3-hydroxy-dodecanoyl-ACP hydro-lyase | 11-methyl-3-hydroxy-dodecanoyl-ACP → H2O + 11-methyl-trans-dodec-2-enoyl-ACP | cytosol | 4.2.1.0 | - | -
11-methyl-trans-dodec-2-enoyl-ACP:NAD+ oxidoreductase (A-specific) | NADH + H+ + 11-methyl-trans-dodec-2-enoyl-ACP → NAD + 11-methyl-dodecanoyl-ACP | cytosol | 1.3.1.0 | - | -
11-methyl-dodecanoyl-ACP:malonyl-[acyl-carrier-protein] C-acyltransferase (decarboxylating) | Malonyl-acyl-carrierprotein- + 11-methyl-dodecanoyl-ACP → CO2 + ACP + 13-methyl-3-oxo-tetra-decanoyl-ACP | cytosol | 2.3.1.0 | 47715_._175_._peg_._1552 and 47715_._175_._peg_._2252 | -
13-methyl-3-oxo-tetra-decanoyl-ACP:NADP+ oxidoreductase | NADPH + H+ + 13-methyl-3-oxo-tetra-decanoyl-ACP → NADP + 13-methyl-3-hydroxy-tetra-decanoyl-ACP | cytosol | 1.1.1.0 | - | -
13-methyl-3-hydroxy-tetra-decanoyl-ACP hydro-lyase | 13-methyl-3-hydroxy-tetra-decanoyl-ACP → H2O + 13-methyl-trans-tetra-dec-2-enoyl-ACP | cytosol | 4.2.1.0 | - | -
13-methyl-trans-tetra-dec-2-enoyl-ACP:NAD+ oxidoreductase (A-specific) | NADH + H+ + 13-methyl-trans-tetra-dec-2-enoyl-ACP → NAD + 13-methyl-tetra-decanoyl-ACP | cytosol | 1.3.1.0 | - | -
13-methyl-tetra-decanoyl-ACP:malonyl-[acyl-carrier-protein] C-acyltransferase (decarboxylating) | Malonyl-acyl-carrierprotein- + 13-methyl-tetra-decanoyl-ACP → CO2 + ACP + 15-methyl-3-oxo-hexa-decanoyl-ACP | cytosol | 2.3.1.0 | 47715_._175_._peg_._1552 and 47715_._175_._peg_._2252 | -
15-methyl-3-oxo-hexa-decanoyl-ACP:NADP+ oxidoreductase | NADPH + H+ + 15-methyl-3-oxo-hexa-decanoyl-ACP → NADP + 15-methyl-3-hydroxy-hexa-decanoyl-ACP | cytosol | 1.1.1.0 | - | -
15-methyl-3-hydroxy-hexa-decanoyl-ACP hydro-lyase | 15-methyl-3-hydroxy-hexa-decanoyl-ACP → H2O + 15-methyl-trans-hexa-dec-2-enoyl-ACP | cytosol | 4.2.1.0 | - | -
15-methyl-trans-hexa-dec-2-enoyl-ACP:NAD+ oxidoreductase (A-specific) | NADH + H+ + 15-methyl-trans-hexa-dec-2-enoyl-ACP → NAD + 15-methyl-hexa-decanoyl-ACP | cytosol | 1.3.1.0 | - | -
4-methyl-3-oxo-hexanoyl-ACP:NADP+ oxidoreductase | NADPH + H+ + 4-methyl-3-oxo-hexanoyl-ACP → NADP + 4-methyl-3-hydroxy-hexanoyl-ACP | cytosol | 1.1.1.0 | - | -
4-methyl-3-hydroxy-hexanoyl-ACP hydro-lyase | 4-methyl-3-hydroxy-hexanoyl-ACP → H2O + 4-methyl-trans-hex-2-enoyl-ACP | cytosol | 4.2.1.0 | - | -
4-methyl-trans-hex-2-enoyl-ACP:NAD+ oxidoreductase (A-specific) | NADH + H+ + 4-methyl-trans-hex-2-enoyl-ACP → NAD + 4-methyl-hexanoyl-ACP | cytosol | 1.3.1.0 | - | -
4-methyl-hexanoyl-ACP:malonyl-[acyl-carrier-protein] C-acyltransferase (decarboxylating) | Malonyl-acyl-carrierprotein- + 4-methyl-hexanoyl-ACP → CO2 + ACP + 6-methyl-3-oxo-octanoyl-ACP | cytosol | 2.3.1.0 | 47715_._175_._peg_._1552 and 47715_._175_._peg_._2252 | -
6-methyl-3-oxo-octanoyl-ACP:NADP+ oxidoreductase | NADPH + H+ + 6-methyl-3-oxo-octanoyl-ACP → NADP + 6-methyl-3-hydroxy-octanoyl-ACP | cytosol | 1.1.1.0 | - | -
6-methyl-3-hydroxy-octanoyl-ACP hydro-lyase | 6-methyl-3-hydroxy-octanoyl-ACP → H2O + 6-methyl-trans-oct-2-enoyl-ACP | cytosol | 4.2.1.0 | - | -
6-methyl-trans-oct-2-enoyl-ACP:NAD+ oxidoreductase (A-specific) | NADH + H+ + 6-methyl-trans-oct-2-enoyl-ACP → NAD + 6-methyl-octanoyl-ACP | cytosol | 1.3.1.0 | - | -
6-methyl-octanoyl-ACP:malonyl-[acyl-carrier-protein] C-acyltransferase (decarboxylating) | Malonyl-acyl-carrierprotein- + 6-methyl-octanoyl-ACP → CO2 + ACP + 8-methyl-3-oxo-decanoyl-ACP | cytosol | 2.3.1.0 | 47715_._175_._peg_._1552 and 47715_._175_._peg_._2252 | -
8-methyl-3-oxo-decanoyl-ACP:NADP+ oxidoreductase | NADPH + H+ + 8-methyl-3-oxo-decanoyl-ACP → NADP + 8-methyl-3-hydroxy-decanoyl-ACP | cytosol | 1.1.1.0 | - | -
8-methyl-3-hydroxy-decanoyl-ACP hydro-lyase | 8-methyl-3-hydroxy-decanoyl-ACP → H2O + 8-methyl-trans-dec-2-enoyl-ACP | cytosol | 4.2.1.0 | - | -
8-methyl-trans-dec-2-enoyl-ACP:NAD+ oxidoreductase (A-specific) | NADH + H+ + 8-methyl-trans-dec-2-enoyl-ACP → NAD + 8-methyl-decanoyl-ACP | cytosol | 1.3.1.0 | - | -
8-methyl-decanoyl-ACP:malonyl-[acyl-carrier-protein] C-acyltransferase (decarboxylating) | Malonyl-acyl-carrierprotein- + 8-methyl-decanoyl-ACP → CO2 + ACP + 10-methyl-3-oxo-dodecanoyl-ACP | cytosol | 2.3.1.0 | 47715_._175_._peg_._1552 and 47715_._175_._peg_._2252 | -
10-methyl-3-oxo-dodecanoyl-ACP:NADP+ oxidoreductase | NADPH + H+ + 10-methyl-3-oxo-dodecanoyl-ACP → NADP + 10-methyl-3-hydroxy-dodecanoyl-ACP | cytosol | 1.1.1.0 | - | -
10-methyl-3-hydroxy-dodecanoyl-ACP hydro-lyase | 10-methyl-3-hydroxy-dodecanoyl-ACP → H2O + 10-methyl-trans-dodec-2-enoyl-ACP | cytosol | 4.2.1.0 | - | -
10-methyl-trans-dodec-2-enoyl-ACP:NAD+ oxidoreductase (A-specific) | NADH + H+ + 10-methyl-trans-dodec-2-enoyl-ACP → NAD + 10-methyl-dodecanoyl-ACP | cytosol | 1.3.1.0 | - | -
10-methyl-dodecanoyl-ACP:malonyl-[acyl-carrier-protein] C-acyltransferase (decarboxylating) | Malonyl-acyl-carrierprotein- + 10-methyl-dodecanoyl-ACP → CO2 + ACP + 12-methyl-3-oxo-tetra-decanoyl-ACP | cytosol | 2.3.1.0 | 47715_._175_._peg_._1552 and 47715_._175_._peg_._2252 | -
12-methyl-3-oxo-tetra-decanoyl-ACP:NADP+ oxidoreductase | NADPH + H+ + 12-methyl-3-oxo-tetra-decanoyl-ACP → NADP + 12-methyl-3-hydroxy-tetra-decanoyl-ACP | cytosol | 1.1.1.0 | - | -
12-methyl-3-hydroxy-tetra-decanoyl-ACP hydro-lyase | 12-methyl-3-hydroxy-tetra-decanoyl-ACP → H2O + 12-methyl-trans-tetra-dec-2-enoyl-ACP | cytosol | 4.2.1.0 | - | -
12-methyl-trans-tetra-dec-2-enoyl-ACP:NAD+ oxidoreductase (A-specific) | NADH + H+ + 12-methyl-trans-tetra-dec-2-enoyl-ACP → NAD + 12-methyl-tetra-decanoyl-ACP | cytosol | 1.3.1.0 | - | -
12-methyl-tetra-decanoyl-ACP:malonyl-[acyl-carrier-protein] C-acyltransferase (decarboxylating) | Malonyl-acyl-carrierprotein- + 12-methyl-tetra-decanoyl-ACP → CO2 + ACP + 14-methyl-3-oxo-hexa-decanoyl-ACP | cytosol | 2.3.1.0 | 47715_._175_._peg_._1552 and 47715_._175_._peg_._2252 | -
14-methyl-3-oxo-hexa-decanoyl-ACP:NADP+ oxidoreductase | NADPH + H+ + 14-methyl-3-oxo-hexa-decanoyl-ACP → NADP + 14-methyl-3-hydroxy-hexa-decanoyl-ACP | cytosol | 1.1.1.0 | - | -
14-methyl-3-hydroxy-hexa-decanoyl-ACP hydro-lyase | 14-methyl-3-hydroxy-hexa-decanoyl-ACP → H2O + 14-methyl-trans-hexa-dec-2-enoyl-ACP | cytosol | 4.2.1.0 | - | -
14-methyl-trans-hexa-dec-2-enoyl-ACP:NAD+ oxidoreductase (A-specific) | NADH + H+ + 14-methyl-trans-hexa-dec-2-enoyl-ACP → NAD + 14-methyl-hexa-decanoyl-ACP | cytosol | 1.3.1.0 | - | -
DNA replication | → DNA replication | cytosol | - | (47715_._175_._peg_._1334 or 47715_._175_._peg_._2567) and (47715_._175_._peg_._1346 or 47715_._175_._peg_._1744) and (47715_._175_._peg_._1351 or 47715_._175_._peg_._1353) and (47715_._175_._peg_._1482 or 47715_._175_._peg_._2523) and (47715_._175_._peg_._1893 or 47715_._175_._peg_._2267) and (47715_._175_._peg_._2524 or 47715_._175_._peg_._2526) and (47715_._175_._peg_._2549 or 47715_._175_._peg_._656) and (47715_._175_._peg_._2559 or 47715_._175_._peg_._2560) and (47715_._175_._peg_._2886 or 47715_._175_._peg_._811) and (47715_._175_._peg_._803 or 47715_._175_._peg_._805 or 47715_._175_._peg_._810) and 47715_._175_._peg_._1073 and 47715_._175_._peg_._1333 and 47715_._175_._peg_._2037 and 47715_._175_._peg_._2189 and 47715_._175_._peg_._2880 and 47715_._175_._peg_._2881 and 47715_._175_._peg_._2885 and 47715_._175_._peg_._3123 and 47715_._175_._peg_._655 | -
ATP:guanidinoethyyl-methyl-phosphate phosphotransferase | ATP + Guanidinoethyl methyl phosphate ⇌ ADP + H+ + N'-Phosphoguanidinoethyl methyl phosphate | cytosol | 2.7.3.7 | 47715_._175_._peg_._2170 | -
ATP:D-ribose-5-phosphate 1-phosphotransferase | ATP + H+ + ribose-5-phosphate ⇌ ADP + Ribose 1,5-bisphosphate | cytosol | 2.7.1.18 | 47715_._175_._peg_._414 | -
isopentadecanoyl-lipoteichoic acid synthesis (n=24), linked, glucose substituted | 24 UDP-glucose + Isopentadecanoyllipoteichoic acid (n=24), linked, unsubstituted ⇌ 24 UDP + Isopentadecanoyllipoteichoic acid (n=24), linked, glucose substituted | cytosol | 2.4.1.52 | 47715_._175_._peg_._1178 or 47715_._175_._peg_._1179 or 47715_._175_._peg_._1665 or 47715_._175_._peg_._1666 or 47715_._175_._peg_._3073 or 47715_._175_._peg_._3074 | -
rxn03463 | CMP-N-acetylneuraminate + GT1a ⇌ CMP + H+ + GQ1 | cytosol | 2.4.99.8 | 47715_._175_._peg_._859 | -
Acylneuraminyl hydrolase | Neu5Ac + GT1b ⇌ H2O + GQ1 | cytosol | 3.2.1.18 | 47715_._175_._peg_._1375 or 47715_._175_._peg_._2908 | -
Lactose galactohydrolase | H2O + LACT ⇌ D-Glucose + Galactose | cytosol | 3.2.1.108, 3.2.1.23 | 47715_._175_._peg_._3066 or 47715_._175_._peg_._3066 | -
Maltodextrin glucosidase (maltopentaose) | H2O + Maltopentaose ⇌ D-Glucose + Maltotetraose | cytosol | - | 47715_._175_._peg_._308 or 47715_._175_._peg_._309 or 47715_._175_._peg_._951 | -
D-Glucose-1-phosphate:D-glucose-1-phosphate 6-phosphotransferase | 2 H+ + 2 Glucose-1-phosphate ⇌ D-Glucose + D-glucose-1,6-biphosphate | cytosol | 2.7.1.41 | 47715_._175_._peg_._2206 or 47715_._175_._peg_._2213 or 47715_._175_._peg_._2390 | -
Maltodextrin glucosidase (maltohexaose) | H2O + Maltohexaose ⇌ D-Glucose + Maltopentaose | cytosol | - | 47715_._175_._peg_._308 or 47715_._175_._peg_._309 or 47715_._175_._peg_._951 | -
Maltodextrin glucosidase (maltotetraose) | H2O + Maltotetraose ⇌ D-Glucose + Amylotriose | cytosol | - | 47715_._175_._peg_._308 or 47715_._175_._peg_._309 or 47715_._175_._peg_._951 | -
D-glucose aldose-ketose-isomerase | D-Glucose ⇌ D-Fructose | cytosol | 5.3.1.5 | 47715_._175_._peg_._1505 or 47715_._175_._peg_._1506 or 47715_._175_._peg_._3222 | -
Maltodextrin glucosidase (maltoheptaose) | H2O + Maltoheptaose ⇌ D-Glucose + Maltohexaose | cytosol | - | 47715_._175_._peg_._308 or 47715_._175_._peg_._309 or 47715_._175_._peg_._951 | -
beta-glucosidase (methyl-alpha-D-glucoside) | H2O + alpha-Methyl-D-glucoside ⇌ D-Glucose + Methanol | cytosol | 3.2.1.21 | 47715_._175_._peg_._1375 or 47715_._175_._peg_._2908 | -
beta-glucosidase | H2O + beta-Methylglucoside ⇌ D-Glucose + Methanol | cytosol | 3.2.1.21 | 47715_._175_._peg_._1375 or 47715_._175_._peg_._2908 | -
Gal-beta1->3GalNAc-beta1->4Gal-beta1->4Glc-beta1->1'Cer galactohydrolase | H2O + GA1 ⇌ Galactose + GA2 | cytosol | 3.2.1.23 | 47715_._175_._peg_._3066 | -
rxn06752 | H2O + GM2 ⇌ Neu5Ac + GA2 | cytosol | 3.2.1.18 | 47715_._175_._peg_._1375 or 47715_._175_._peg_._2908 | -
rxn06394 | Neu5Ac + LacCer ⇌ H2O + GM3 | cytosol | 3.2.1.18 | 47715_._175_._peg_._1375 or 47715_._175_._peg_._2908 | -
rxn03467 | H2O + GT1b ⇌ Neu5Ac + GD1b | cytosol | 3.2.1.18 | 47715_._175_._peg_._1375 or 47715_._175_._peg_._2908 | -
rxn06760 | Neu5Ac + GM1 ⇌ H2O + GD1a | cytosol | 3.2.1.18 | 47715_._175_._peg_._1375 or 47715_._175_._peg_._2908 | -
rxn03185 | CMP-N-acetylneuraminate + GD1a ⇌ CMP + H+ + GT1b | cytosol | 2.4.99.8 | 47715_._175_._peg_._859 | -